23974 (SBRG/Pseudomonas_putida_GEMs): Amino Acid Metabolism
Organism: an organism or community that the file does not name
11 reactions and 7 genes.
The model file names no subsystems; reactions are grouped by the subsystem or pathway that their identifiers have in BiGG, VMH, KEGG or MetaCyc, so a group may be only a fragment of its pathway.

- L-Aspartate 4-semialdehyde + H+ + NADPH + Putrescine => Carboxyspermidine + H2O + NADP+ in the cytosol. carboxyspermidine dehydrogenase (EC 1.5.1.43), encoded by PP_2928.
- Carboxyspermidine + H+ => CO2 + Spermidine in the cytosol. carboxynorspermidine decarboxylase (EC 4.1.1, 4.1.1.96), encoded by PP_2929.
- L-Glutamate 5-semialdehyde + H2O + NAD+ => L-Glutamate + 2 H+ + NADH in the cytosol. puta3 (EC 1.5.1.12), encoded by PP_4947.
- Citramalate <=> Citraconate + H2O in the cytosol. Citramalate dehydratase, encoded by leuC [Gmet_1268] and leuD [Gmet_1269].
- Citraconate + H2O <=> D-erythro-3-Methylmalate in the cytosol. 3-methylmalate hydratase (EC 4.2.1.35), encoded by leuC [Gmet_1268] and leuD [Gmet_1269].
- NAD+ + D-erythro-3-Methylmalate => 2-methyl-3-oxosuccinate + H+ + NADH in the cytosol. 3-methylmalate dehydrogenase (EC 1.1.1), encoded by leuB [Gmet_0602].
- 2-methyl-3-oxosuccinate + H+ => 2-Oxobutanoate + CO2 in the cytosol. 2-methyl-3-oxosuccinate decarboxylation (EC 4.1.1.3), spontaneous (no gene).
- L-alanylglycine + H2O <=> L-Alanine + Glycine in the cytosol. Aminopeptidase, encoded by USA300HOU_RS08170.
- Gly asp L + H2O <=> L-Aspartate + Glycine in the cytosol. Aminopeptidase, encoded by USA300HOU_RS08170.
- Gly glu L + H2O => L-Glutamate + Glycine in the cytosol. Aminopeptidase, encoded by USA300HOU_RS08170. Closed in the default model.
- Gly pro L + H2O => Glycine + H+ + L-Proline in the cytosol. Aminopeptidase, no gene assigned. Closed in the default model.